SRR9206427.asm1 (Gibbons-Lab/2021_microbiome_course_data): Transport, ABC system
Organism: an organism or community that the file does not name
5 reactions and 4 genes.
The model file names no subsystems; reactions are grouped by the subsystem or pathway that their identifiers have in BiGG, VMH, KEGG or MetaCyc, so a group may be only a fragment of its pathway.

1. GABA transport via ABC system  periplasm (4ABUTabcpp)
   4-Aminobutanoate [periplasm] + ATP [cytosol] + H2O [cytosol] -> 4-Aminobutanoate [cytosol] + ADP [cytosol] + H+ [cytosol] + Phosphate [cytosol]
   Genes: k141_451_2

2. L Alaninylglutamate  LalaLglu  transport via ABC system  periplasm (ALAGLUabcpp)
   L-alanine-L-glutamate [periplasm] + ATP [cytosol] + H2O [cytosol] -> L-alanine-L-glutamate [cytosol] + ADP [cytosol] + H+ [cytosol] + Phosphate [cytosol]
   Genes: k141_334_142

3. Carnosine transport via ABC system  periplasm (CARNabcpp)
   ATP [cytosol] + L-Carnosine [periplasm] + H2O [cytosol] -> ADP [cytosol] + L-Carnosine [cytosol] + H+ [cytosol] + Phosphate [cytosol]
   Genes: k141_334_142

4. Phenylacetaldehyde transport via ABC system  periplasm (PACALtabcpp)
   ATP [cytosol] + H2O [cytosol] + Phenylacetaldehyde [periplasm] -> ADP [cytosol] + H+ [cytosol] + Phenylacetaldehyde [cytosol] + Phosphate [cytosol]
   Genes: k141_277_222

5. Urea transport via ABC system (periplasm) (UREAabcpp)
   ATP [cytosol] + H2O [cytosol] + Urea [periplasm] -> ADP [cytosol] + H+ [cytosol] + Phosphate [cytosol] + Urea [cytosol]
   Genes: k141_420_1

Genes: k141_451_2, k141_334_142, k141_277_222, k141_420_1